Galactose metabolism in Limosilactobacillus fermentum
Subsystem of Lactobacillus fermentum strain LAC FRN-92 (Tjmoutinho/Lactobacillus), a genome-scale metabolic model of Limosilactobacillus fermentum. It holds 15 reactions and 11 genes.
The model file names no subsystems; reactions are grouped by the subsystem or pathway that their identifiers have in BiGG, VMH, KEGG or MetaCyc, so a group may be only a fragment of its pathway.

- UDP-glucose <-> UDP-galactose in the cytosol. UDPglucose 4-epimerase (EC 5.1.3.2), encoded by 1613_._136_._peg_._1372 or 1613_._136_._peg_._72.
- UDP-galactose <-> UDP-D-galacto-1,4-furanose in the cytosol. UDP-D-galactopyranose furanomutase (EC 5.4.99.9), encoded by 1613_._136_._peg_._1820.
- UTP + D-Galactose 1-phosphate <-> PPi + UDP-galactose in the cytosol. UTP:alpha-D-galactose-1-phosphate uridylyltransferase (EC 2.7.7.10), encoded by 1613_._136_._peg_._1447.
- 6-Phospho-D-galactose <-> D-Tagatose 6-phosphate in the cytosol. D-Galactose 6-phosphate ketol-isomerase (EC 5.3.1.26), encoded by 1613_._136_._peg_._1076.
- UTP + D-Tagatose 6-phosphate <-> UDP + H+ + D-Tagatose 1,6-biphosphate in the cytosol. UTP:D-Tagatose 6-phosphate 1-phosphotransferase (EC 2.7.1.11), encoded by 1613_._136_._peg_._1056 or 1613_._136_._peg_._329.
- CTP + D-Tagatose 6-phosphate <-> H+ + CDP + D-Tagatose 1,6-biphosphate in the cytosol. CTP:D-Tagatose 6-phosphate 1-phosphotransferase (EC 2.7.1.11), encoded by 1613_._136_._peg_._1056 or 1613_._136_._peg_._329.
- ATP + D-Tagatose 6-phosphate <-> ADP + H+ + D-Tagatose 1,6-biphosphate in the cytosol. ATP:D-tagatose-6-phosphate 1-phosphotransferase (EC 2.7.1.11, 2.7.1.144, 2.7.1.56), encoded by (1613_._136_._peg_._1056 or 1613_._136_._peg_._329) or 1613_._136_._peg_._1448.
- ITP + D-Tagatose 6-phosphate <-> H+ + IDP + D-Tagatose 1,6-biphosphate in the cytosol. ITP:D-Tagatose 6-phosphate 1-phosphotransferase (EC 2.7.1.11), encoded by 1613_._136_._peg_._1056 or 1613_._136_._peg_._329.
- H2O + Stachyose -> Galactose + Melitose in the cytosol. a-galactosidase (stachyose) (EC 3.2.1.22), encoded by 1613_._136_._peg_._1445.
- H2O + Melibiose <-> D-Glucose + Galactose in the cytosol. melibiose galactohydrolase (EC 3.2.1.22), encoded by 1613_._136_._peg_._1445.
- ATP + Galactose <-> ADP + H+ + D-Galactose 1-phosphate in the cytosol. ATP:D-galactose 1-phosphotransferase (EC 2.7.1.6), encoded by 1613_._136_._peg_._1448.
- H2O + Melitose -> Sucrose + Galactose in the cytosol. Raffinose galactohydrolase (EC 3.2.1.22), encoded by 1613_._136_._peg_._1445.
- H2O + Sucrose -> D-Glucose + D-Fructose in the cytosol. sucrose glucohydrolase (EC 3.2.1.10, 3.2.1.20, 3.2.1.48), encoded by 1613_._136_._peg_._1871.
- 2-Dehydro-3-deoxy-D-galactonate 6-phosphate <-> Pyruvate + Glyceraldehyde3-phosphate in the cytosol. 2-dehydro-3-deoxy-D-galactonate-6-phosphate D-glyceraldehyde-3-phosphate-lyase (pyruvate-forming) (EC 4.1.2.21, 4.1.2.55), encoded by 1613_._136_._peg_._333.
- H2O + Manninotriose -> Galactose + Melibiose in the cytosol. rxn03838 (EC 3.2.1.22), encoded by 1613_._136_._peg_._1445.

Genes: 1613_._136_._peg_._1056, 1613_._136_._peg_._329, 1613_._136_._peg_._1448, 1613_._136_._peg_._1372, 1613_._136_._peg_._72, 1613_._136_._peg_._1871, 1613_._136_._peg_._1820, 1613_._136_._peg_._1076, 1613_._136_._peg_._1445, 1613_._136_._peg_._1447, 1613_._136_._peg_._333